AGORA2 Escherichia coli O26 H11 str CVM10030: Sulfur metabolism
Organism: Escherichia coli O26 H11 str CVM10030
8 reactions and 10 genes.

reaction | equation | compartment | EC | gene rule | PMID
APSRmq: Adenosine phosphosulfate reductase (Menaquinol) | Menaquinol 8 + Phosphoadenosine phosphosulfate -> 2 H+ + Menaquinone 8 + adenosine 3,5-bismonophosphate(4-) + Sulfite | cytosol | 1.8.4.8 | 1165952.3.4360_12.peg | -
SULRi: sulfite reductase (NADPH2) | 5 H+ + 3 NADPH + Sulfite -> 3 H2O + Hydrogen sulfide + 3 NADP+ | cytosol | 1.8.1.2 | 1165952.3.4358_15.peg or 1165952.3.4359_14.peg | -
THSFST: Thiosulfate Sulfurtransferase | hydrogen cyanide + thiosulfate(2-) <-> H+ + Sulfite + thiocyanate | cytosol | 2.8.1.1 | BC46_RS13990 | -
SADT2: Sulfate adenyltransferase | ATP + GTP + H2O + sulfate -> 5-adenylyl sulfate(2-) + GDP + phosphate + Diphosphate | cytosol | 2.7.7.4 | BC46_RS05650 and BC46_RS05655 | -
TAUDO: Taurine dioxygenase | 2-Oxoglutarate + O2 + Taurine -> Aminoacetaldehyde + CO2 + H+ + Sulfite + Succinate | cytosol | 1.14.11.17 | BC46_RS07275 | -
TFMO2: FMN-dependent monooxygenase taurine | Reduced FMN + O2 + Taurine -> Aminoacetaldehyde + FMN + H2O + H+ + Sulfite | cytosol | - | BC46_RS04640 | -
PAAMOR: AMP,sulfite:thioredoxin-disulfide oxidoreductase(adenosine-5-phosphosulfate-forming) | H2O + Phosphoadenosine phosphosulfate + Reduced thioredoxin -> AMP + 2 H+ + phosphate + Sulfite + Oxidized thioredoxin | cytosol | 1.8.4.10 | BC46_RS05705 and unknown gene | -
TRDRr: Thioredoxin reductase (EC 1.8.1.9) | H+ + NADPH + Oxidized thioredoxin <-> NADP+ + Reduced thioredoxin | cytosol | 1.8.1.9 | BC46_RS01970 | -